One subsystem of AGORA2 Corynebacterium ulcerans 809, a genome-scale metabolic model of Corynebacterium ulcerans 809, version 2.01: 57 reactions and 21 genes.

1. R07384
   CMP + 2 H+ + Plasmenylethanolamine <=> 1-Alkenyl-2-acylglycerol + CDP-ethanolamine(1-)  (cytosol)
   Genes: g.3796.peg.563
   MetaNetX MNXR17268

2. CDP-glycerol polyglycerophosphate glycerophosphotransferase
   N-Acetyl-beta-D-mannosaminyl-1,4-N-acetyl-D- glucosaminyldiphosphoundecaprenol + 45 CDPglycerol <=> 45 CMP + 45 H+ + Prenol-45n teichoic acid  (cytosol)
   MetaNetX MNXR28650

3. D-alanine-polyphosphoribitol ligase
   45 D-alanine + 45 ATP + Prenol-45n teichoic acid => 45 AMP + 45 H2O + 45 Diphosphate + Prenol-45n teichoic acid-alanine substituted  (cytosol)
   MetaNetX MNXR28649

4. Teichoic acid D-alanine substituted export
   Peptidoglycan polymer (n-1 subunits) + Prenol-45n teichoic acid-alanine substituted <=> glycerol teichoic acid (n=45), linked, D-ala substituted + Undecaprenyl phosphate  (cytosol)
   MetaNetX MNXR28654

5. UDP-N-acetylglucosamine:undecaprenylphosphate N-acetylglucosamine -1-phosphate transferase, EC 2.7.8.33
   UDP-N-acetyl-alpha-D-glucosamine(2-) + Undecaprenyl phosphate => UMP + Undecaprenyl diphospho N-acetyl-glucosamine  (cytosol)
   Genes: g.3796.peg.2223
   MetaNetX MNXR81467

6. Minor teichoic acid synthesis (n=30)
   H2O + 30 UDP-N-acetyl-D-galactosamine(2-) + 30 UDPglucose <=> minor teichoic acid (acetylgalactosamine glucose phosphate, n=30) + 30 UDP + 30 UMP  (cytosol)
   MetaNetX MNXR84311

7. phospho-N-acetylmuramoyl-pentapeptide-transferase (gamma-glutamate), EC 2.7.8.13
   UDP-N-acetylmuramoyl-L-alanyl-gamma-D-glutamyl-L-lysyl-D-alanyl-D-alanine + Undecaprenyl phosphate => Undecaprenyl-diphospho-N-acetylmuramoyl-L-alanyl-gamma-D-glutamyl-L-lysyl-D-alanyl-D-alanine + UMP  (cytosol)
   Genes: g.3796.peg.563
   MetaNetX MNXR55822

8. UDP-N-acetylglucosamine-N-acetylmuramyl-(pentapeptide)pyrophosphoryl-undecaprenol N-acetylglucosamine transferase, EC 2.4.1.227
   Undecaprenyl-diphospho-N-acetylmuramoyl-L-alanyl-gamma-D-glutamyl-L-lysyl-D-alanyl-D-alanine + UDP-N-acetyl-alpha-D-glucosamine(2-) => H+ + Undecaprenyl-diphospho-N-acetylmuramoyl-(N-acetylglucosamine)-L-alanyl-gamma-D-glutamyl-L-lysyl-D-alanyl-D-alanine + UDP  (cytosol)
   Genes: g.3796.peg.284
   MetaNetX MNXR55984

9. glutamine synthetase (uaaGgla), EC 6.3.1.2
   ATP + Ammonium + Undecaprenyl-diphospho-N-acetylmuramoyl-(N-acetylglucosamine)-L-alanyl-gamma-D-glutamyl-L-lysyl-D-alanyl-D-alanine => ADP + H+ + phosphate + Undecaprenyl-diphospho-N-acetylmuramoyl-(N-acetylglucosamine)-L-alanyl-D-isoglutaminyl-L-lysyl-D-alanyl-D-alanine  (cytosol)
   Genes: g.3796.peg.931 or g.3796.peg.277
   MetaNetX MNXR83020

10. phospho-N-acetylmuramoyl-pentapeptide-transferase (meso-2,6-diaminopimelate), EC 2.7.8.13
   Undecaprenyl phosphate + UDP-N-acetylmuramoyl-L-alanyl-D-glutamyl-meso-2,6-diaminopimeloyl-D-alanyl-D-alanine => Undecaprenyl-diphospho-N-acetylmuramoyl-L-alanyl-D-glutamyl-meso-2,6-diaminopimeloyl-D-alanyl-D-alanine + UMP  (cytosol)
   Genes: g.3796.peg.563
   MetaNetX MNXR4101

11. UDP-N-acetylglucosamine-N-acetylmuramyl-(pentapeptide)pyrophosphoryl-undecaprenol N-acetylglucosamine transferase, EC 2.4.1.227
   UDP-N-acetyl-alpha-D-glucosamine(2-) + Undecaprenyl-diphospho-N-acetylmuramoyl-L-alanyl-D-glutamyl-meso-2,6-diaminopimeloyl-D-alanyl-D-alanine => H+ + Undecaprenyl-diphospho-N-acetylmuramoyl-(N-acetylglucosamine)-L-ala-D-glu-meso-2,6-diaminopimeloyl-D-ala-D-ala + UDP  (cytosol)
   Genes: g.3796.peg.284
   MetaNetX MNXR55985

12. glutamine synthetase (uaagmda), EC 6.3.1.2
   ATP + Ammonium + Undecaprenyl-diphospho-N-acetylmuramoyl-(N-acetylglucosamine)-L-ala-D-glu-meso-2,6-diaminopimeloyl-D-ala-D-ala => ADP + H+ + phosphate + Undecaprenyl-diphospho-N-acetylmuramoyl-(N-acetylglucosamine)-L-alanyl-D-glutaminyl-meso-2,6-diaminopimeloyl-D-alanyl-D-alanine  (cytosol)
   Genes: g.3796.peg.277 or g.3796.peg.931
   MetaNetX MNXR83021

13. Peptidoglycan subunit synthesis
   Peptidoglycan polymer (n-1 subunits) + H+ + Undecaprenyl-diphospho-N-acetylmuramoyl-(N-acetylglucosamine)-L-ala-D-glu-meso-2,6-diaminopimeloyl-D-ala-D-ala => Peptidoglycan polymer (n subunits) + CO2 + Undecaprenyl diphosphate  (cytosol)
   Genes: g.3796.peg.1668 or g.3796.peg.1332
   MetaNetX MNXR67415

14. undecaprenyl-diphosphatase, EC 3.6.1.27
   H2O + Undecaprenyl diphosphate => H+ + phosphate + Undecaprenyl phosphate  (cytosol)
   Genes: g.3796.peg.995
   MetaNetX MNXR55989

15. Teichoic acid glucose substituted export
   Peptidoglycan polymer (n-1 subunits) + Prenol-45n teichoic acid-glucose substituted <=> glycerol teichoic acid (n=45), linked, glucose substituted + Undecaprenyl phosphate  (cytosol)
   MetaNetX MNXR28653

16. Teichoic acid unsubstituted export
   Peptidoglycan polymer (n-1 subunits) + Prenol-45n teichoic acid <=> glycerol teichoic acid (n=45), linked, unsubstituted + Undecaprenyl phosphate  (cytosol)
   MetaNetX MNXR28652

17. Polyglycerol-phosphate alpha-glucosyltransferase
   Prenol-45n teichoic acid + 45 UDPglucose <=> 45 H+ + Prenol-45n teichoic acid-glucose substituted + 45 UDP  (cytosol)
   Genes: g.3796.peg.906
   MetaNetX MNXR80491

18. Ethanolamine ammonia-lyase, EC 4.3.1.7
   Ethanolamine => Acetaldehyde + Ammonium  (cytosol)
   Genes: g.3796.peg.271
   Rhea 15316; KEGG R00749; MetaNetX MNXR97968

19. glucosamine-1-phosphate N-acetyltransferase, EC 2.3.1.157
   Acetyl-CoA + D-Glucosamine 1-phosphate => N-Acetyl-D-glucosamine 1-phosphate + CoA + H+  (cytosol)
   Genes: 945711.3.783_5_4.peg
   MetaNetX MNXR2417

20. glutamine synthetase (uaaAgld), EC 6.3.1.2
   ATP + Ammonium + Undecaprenyl-diphospho-N-acetylmuramoyl-(N-acetylglucosamine)-L-alanyl-D-glutamyl-L-lysyl-D-alanyl-D-alanine => ADP + H+ + phosphate + Undecaprenyl-diphospho-N-acetylmuramoyl-(N-acetylglucosamine)-L-alanyl-D-glutaminyl-L-lysyl-D-alanyl-D-alanine  (cytosol)
   Genes: g.3796.peg.277 or g.3796.peg.931
   MetaNetX MNXR83019

21. isoheptadecanoyl-UDP-glucosyltransferase (monoglucosyl)
   1,2-Diisoheptadecanoyl-sn-glycerol + UDPglucose <=> H+ + Monoglucosyl-1,2 diisoheptadecanoylglycerol + UDP  (cytosol)
   MetaNetX MNXR80528

22. isoheptadecanoyl-UDP-glucosyltransferase (diglucosyl)
   Monoglucosyl-1,2 diisoheptadecanoylglycerol + UDPglucose <=> Diglucosyl-1,2 diisoheptadecanoylglycerol + H+ + UDP  (cytosol)
   MetaNetX MNXR80519

23. isoheptadecanoyl-lipoteichoic acid synthesis (n=24), linked, unsubstituted, EC 2.7.8.12
   24 CDPglycerol + Diglucosyl-1,2 diisoheptadecanoylglycerol <=> 24 CMP + 24 H+ + Isoheptadecanoyllipoteichoic acid (n=24), linked, unsubstituted  (cytosol)
   MetaNetX MNXR28749

24. Isoheptadecanoyl-lipoteichoic acid synthesis n=24 linked glucose substituted
   Isoheptadecanoyllipoteichoic acid (n=24), linked, unsubstituted + 24 UDPglucose <=> 24 H+ + Isoheptadecanoyllipoteichoic acid (n=24), linked, glucose substituted + 24 UDP  (cytosol)
   Genes: g.3796.peg.906
   MetaNetX MNXR80537

25. Isoheptadecanoyl-lipoteichoic acid synthesis n=24 unlinked D-alanine substituted
   24 D-alanine + 24 ATP + Isoheptadecanoyllipoteichoic acid (n=24), linked, unsubstituted => 24 AMP + 24 H2O + Isoheptadecanoyllipoteichoic acid (n=24), linked, D-alanine substituted + 24 Diphosphate  (cytosol)
   MetaNetX MNXR28776

26. isoheptadecanoyl-lipoteichoic acid synthesis (n=24), linked, N-acetylglucosamine substituted, EC 2.7.8.-
   Isoheptadecanoyllipoteichoic acid (n=24), linked, unsubstituted + 24 UDP-N-acetyl-alpha-D-glucosamine(2-) <=> 24 H+ + Isoheptadecanoyllipoteichoic acid (n=24), linked, N-acetyl-D-glucosamine + 24 UDP  (cytosol)
   Genes: g.3796.peg.2223
   MetaNetX MNXR67457

27. phosphoglucosamine mutase, EC 5.4.2.10
   D-Glucosamine 1-phosphate <=> D-Glucosamine 6-phosphate  (cytosol)
   Genes: 945711.3.477_3.peg
   MetaNetX MNXR4183

28. Stearoyl-UDP-glucosyltransferase monoglucosyl
   1,2-Diacyl-sn-glycerol (dioctadecanoyl, n-C18:0) + UDPglucose => H+ + Monoglucosyl-1,2 distearoylglycerol + UDP  (cytosol)
   MetaNetX MNXR94335

29. Stearoyl-UDP-glucosyltransferase diglucosyl
   Monoglucosyl-1,2 distearoylglycerol + UDPglucose => Diglucosyl-1,2 distearoylglycerol + H+ + UDP  (cytosol)
   MetaNetX MNXR80518

30. stearoyl-lipoteichoic acid synthesis (n=24), linked, unsubstituted, EC 2.7.8.12
   24 CDPglycerol + Diglucosyl-1,2 distearoylglycerol <=> 24 CMP + 24 H+ + Stearoyllipoteichoic acid (n=24), linked, unsubstituted  (cytosol)
   MetaNetX MNXR28748

31. Stearoyl-lipoteichoic acsd synthesis n=24 linked glucose substituted
   Stearoyllipoteichoic acid (n=24), linked, unsubstituted + 24 UDPglucose <=> 24 H+ + Stearoyllipoteichoic acid (n=24), linked, glucose substituted + 24 UDP  (cytosol)
   Genes: g.3796.peg.906
   MetaNetX MNXR80536

32. Stearoyl-lipoteichoic acid synthesis n=24 unlinked D-alanine substituted
   24 D-alanine + 24 ATP + Stearoyllipoteichoic acid (n=24), linked, unsubstituted => 24 AMP + 24 H2O + 24 Diphosphate + Stearoyllipoteichoic acid (n=24), linked, D-alanine substituted  (cytosol)
   MetaNetX MNXR28775

33. stearoyl-lipoteichoic acid synthesis (n=24), linked, N-acetylglucosamine substituted, EC 2.7.8.-
   Stearoyllipoteichoic acid (n=24), linked, unsubstituted + 24 UDP-N-acetyl-alpha-D-glucosamine(2-) <=> 24 H+ + Stearoyllipoteichoic acid (n=24), linked, N-acetyl-D-glucosamine + 24 UDP  (cytosol)
   Genes: g.3796.peg.2223
   MetaNetX MNXR67456

34. DTDP-4-Dehydrorhamnose 3, 5-Epimerase, EC 5.1.3.13
   dTDP-4-dehydro-6-deoxy-alpha-D-glucose(2-) => dTDP-4-dehydro-6-deoxy-L-mannose(2-)  (cytosol)
   Genes: g.3796.peg.1293
   MetaNetX MNXR74752

35. anteisoheptadecanoyl-lipoteichoic acid synthesis (n=24), linked, unsubstituted, EC 2.7.8.12
   24 CDPglycerol + Diglucosyl-1,2 dianteisoheptadecanoylglycerol <=> Anteisoheptadecanoyllipoteichoic acid (n=24), linked, unsubstituted + 24 CMP + 24 H+  (cytosol)
   MetaNetX MNXR28750

36. Anteisoheptadecanoyl-lipoteichoic acid synthesis n=24 linked glucose substituted
   Anteisoheptadecanoyllipoteichoic acid (n=24), linked, unsubstituted + 24 UDPglucose <=> Anteisoheptadecanoyllipoteichoic acid (n=24), linked, glucose substituted + 24 H+ + 24 UDP  (cytosol)
   Genes: g.3796.peg.906
   MetaNetX MNXR80538

37. Anteisoheptadecanoyl-lipoteichoic acid synthesis n=24 unlinked D-alanine substituted
   Anteisoheptadecanoyllipoteichoic acid (n=24), linked, unsubstituted + 24 D-alanine + 24 ATP => Anteisoheptadecanoyllipoteichoic acid (n=24), linked, D-alanine substituted + 24 AMP + 24 H2O + 24 Diphosphate  (cytosol)
   MetaNetX MNXR28777

38. anteisoheptadecanoyl-lipoteichoic acid synthesis (n=24), linked, N-acetylglucosamine substituted, EC 2.7.8.-
   Anteisoheptadecanoyllipoteichoic acid (n=24), linked, unsubstituted + 24 UDP-N-acetyl-alpha-D-glucosamine(2-) <=> Anteisoheptadecanoyllipoteichoic acid (n=24), linked, N-acetyl-D-glucosamine + 24 H+ + 24 UDP  (cytosol)
   Genes: g.3796.peg.2223
   MetaNetX MNXR67458

39. Myristoyl-lipoteichoic acid synthesis n=24 linked glucose substituted
   Myristoyllipoteichoic acid (n=24), linked, unsubstituted + 24 UDPglucose <=> 24 H+ + Myristoyllipoteichoic acid (n=24), linked, glucose substituted + 24 UDP  (cytosol)
   Genes: g.3796.peg.906
   MetaNetX MNXR80535

40. Palmitoyl-lipoteichoic acid synthesis n=24 linked glucose substituted
   Palmitoyllipoteichoic acid (n=24), linked, unsubstituted + 24 UDPglucose <=> 24 H+ + Palmitoyllipoteichoic acid (n=24), linked, glucose substituted + 24 UDP  (cytosol)
   Genes: g.3796.peg.906
   MetaNetX MNXR80534

41. Anteisopentadecanoyl-lipoteichoic acid synthesis n=24 linked glucose substituted
   Anteisopentadecanoyllipoteichoic acid (n=24), linked, unsubstituted + 24 UDPglucose <=> Anteisopentadecanoyllipoteichoic acid (n=24), linked, glucose substituted + 24 H+ + 24 UDP  (cytosol)
   Genes: g.3796.peg.906
   MetaNetX MNXR80541

42. Isotetradecanoyl-lipoteichoic acid synthesis n=24 linked glucose substituted
   Isotetradecanoyllipoteichoic acid (n=24), linked, unsubstituted + 24 UDPglucose <=> 24 H+ + Isotetradecanoyllipoteichoic acid (n=24), linked, glucose substituted + 24 UDP  (cytosol)
   Genes: g.3796.peg.906
   MetaNetX MNXR80539

43. Isopentadecanoyl-lipoteichoic acid synthesis n=24 linked glucose substituted
   Isopentadecanoyllipoteichoic acid (n=24), linked, unsubstituted + 24 UDPglucose <=> 24 H+ + Isopentadecanoyllipoteichoic acid (n=24), linked, glucose substituted + 24 UDP  (cytosol)
   Genes: g.3796.peg.906
   MetaNetX MNXR80540

44. Isohexadecanoyl-lipoteichoic acid synthesis n=24 linked glucose substituted
   Isohexadecanoyllipoteichoic acid (n=24), linked, unsubstituted + 24 UDPglucose <=> 24 H+ + Isohexadecanoyllipoteichoic acid (n=24), linked, glucose substituted + 24 UDP  (cytosol)
   Genes: g.3796.peg.906
   MetaNetX MNXR80542

45. myristoyl-lipoteichoic acid synthesis (n=24), linked, N-acetylglucosamine substituted, EC 2.7.8.-
   Myristoyllipoteichoic acid (n=24), linked, unsubstituted + 24 UDP-N-acetyl-alpha-D-glucosamine(2-) <=> 24 H+ + Myristoyllipoteichoic acid (n=24), linked, N-acetyl-D-glucosamine + 24 UDP  (cytosol)
   Genes: g.3796.peg.2223
   MetaNetX MNXR67455

46. palmitoyl-lipoteichoic acid synthesis (n=24), linked, N-acetylglucosamine substituted, EC 2.7.8.-
   Palmitoyllipoteichoic acid (n=24), linked, unsubstituted + 24 UDP-N-acetyl-alpha-D-glucosamine(2-) <=> 24 H+ + Palmitoyllipoteichoic acid (n=24), linked, N-acetyl-D-glucosamine + 24 UDP  (cytosol)
   Genes: g.3796.peg.2223
   MetaNetX MNXR67454

47. anteisopentadecanoyl-lipoteichoic acid synthesis (n=24), linked, N-acetylglucosamine substituted, EC 2.7.8.-
   Anteisopentadecanoyllipoteichoic acid (n=24), linked, unsubstituted + 24 UDP-N-acetyl-alpha-D-glucosamine(2-) <=> Anteisopentadecanoyllipoteichoic acid (n=24), linked, N-acetyl-D-glucosamine + 24 H+ + 24 UDP  (cytosol)
   Genes: g.3796.peg.2223
   MetaNetX MNXR67461

48. isotetradecanoyl-lipoteichoic acid synthesis (n=24), linked, N-acetylglucosamine substituted, EC 2.7.8.-
   Isotetradecanoyllipoteichoic acid (n=24), linked, unsubstituted + 24 UDP-N-acetyl-alpha-D-glucosamine(2-) <=> 24 H+ + Isotetradecanoyllipoteichoic acid (n=24), linked, N-acetyl-D-glucosamine + 24 UDP  (cytosol)
   Genes: g.3796.peg.2223
   MetaNetX MNXR67459

49. isopentadecanoyl-lipoteichoic acid synthesis (n=24), linked, N-acetylglucosamine substituted, EC 2.7.8.-
   Isopentadecanoyllipoteichoic acid (n=24), linked, unsubstituted + 24 UDP-N-acetyl-alpha-D-glucosamine(2-) <=> 24 H+ + Isopentadecanoyllipoteichoic acid (n=24), linked, N-acetyl-D-glucosamine + 24 UDP  (cytosol)
   Genes: g.3796.peg.2223
   MetaNetX MNXR67460

50. isohexadecanoyl-lipoteichoic acid synthesis (n=24), linked, N-acetylglucosamine substituted, EC 2.7.8.-
   Isohexadecanoyllipoteichoic acid (n=24), linked, unsubstituted + 24 UDP-N-acetyl-alpha-D-glucosamine(2-) <=> 24 H+ + Isohexadecanoyllipoteichoic acid (n=24), linked, N-acetyl-D-glucosamine + 24 UDP  (cytosol)
   Genes: g.3796.peg.2223
   MetaNetX MNXR67462

51. UDP-N-acetylenolpyruvoylglucosamine reductase, EC 1.1.1.158
   H+ + NADPH + UDP-N-acetyl-3-O-(1-carboxyvinyl)-D-glucosamine => NADP+ + UDP-N-acetylmuramate  (cytosol)
   Genes: g.3796.peg.1696
   MetaNetX MNXR55988

52. UDP-N-acetylmuramoyl-L-alanine synthetase, EC 6.3.2.8
   L-alanine + ATP + UDP-N-acetylmuramate => ADP + H+ + phosphate + UDP-N-acetylmuramoyl-L-alanine  (cytosol)
   Genes: g.3796.peg.804
   MetaNetX MNXR55986

53. UDP-N-acetylmuramoyl-L-alanyl-D-glutamate synthetase, EC 6.3.2.9
   ATP + D-Glutamate + UDP-N-acetylmuramoyl-L-alanine => ADP + H+ + phosphate + UDP-N-acetylmuramoyl-L-alanyl-D-glutamate  (cytosol)
   Genes: g.3796.peg.530
   MetaNetX MNXR5205

54. UDP-N-acetylmuramoyl-L-alanyl-D-glutamyl-meso-2,6-diaminopimelate synthetase, EC 6.3.2.13
   meso-2,6-Diaminoheptanedioate + ATP + UDP-N-acetylmuramoyl-L-alanyl-D-glutamate => ADP + H+ + phosphate + UDP-N-acetylmuramoyl-L-alanyl-D-gamma-glutamyl-meso-2,6-diaminopimelate  (cytosol)
   Genes: g.3796.peg.780
   MetaNetX MNXR5186

55. UDP-N-acetylmuramoyl-L-alanyl-D-glutamyl-meso-2,6-diaminopimeloyl-D-alanyl-D-alanine synthetase, EC 6.3.2.15
   D-Alanyl-D-alanine + ATP + UDP-N-acetylmuramoyl-L-alanyl-D-gamma-glutamyl-meso-2,6-diaminopimelate => ADP + H+ + phosphate + UDP-N-acetylmuramoyl-L-alanyl-D-glutamyl-meso-2,6-diaminopimeloyl-D-alanyl-D-alanine  (cytosol)
   Genes: g.3796.peg.968
   MetaNetX MNXR5251

56. Undecaprenyl diphosphate synthase, EC 2.5.1.31
   Farnesyl diphosphate + 8 Isopentenyl diphosphate => 8 Diphosphate + Undecaprenyl diphosphate  (cytosol)
   Genes: g.3796.peg.87 or g.3796.peg.2278
   MetaNetX MNXR55990

57. URFGTT, EC 2.1.1.-
   2-Octaprenyl-6-methoxy-1,4-benzoquinone + S-Adenosyl-L-methionine => 2-Octaprenyl-3-methyl-6-methoxy-1,4-benzoquinone + S-Adenosyl-L-homocysteine + H+  (cytosol)
   Genes: 945711.3.366_13.peg
   MetaNetX MNXR56039

Subsystem: Cell wall biosynthesis